Murein Biosynthesis in an organism or community that the file does not name
Subsystem of NT5021 (franciscozorrilla/melanie_screen_GEMs), a genome-scale metabolic model of an organism or community that the file does not name. It holds 10 reactions and 7 genes.
The model file names no subsystems; reactions are grouped by the subsystem or pathway that their identifiers have in BiGG, VMH, KEGG or MetaCyc, so a group may be only a fragment of its pathway.

1. Murein D,D-carboxypeptidase (murein5p3p) (periplasm), EC 3.4.16.4
   H2O + Two linked disacharide pentapeptide and tripeptide murein units (uncrosslinked, middle of chain) -> D-Alanine + Two linked disacharide tetrapeptide and tripeptide murein units (uncrosslinked, middle of chain)  (periplasm)
   Genes: NZ_AP021898_1_1597

2. Murein polymerizing transglycosylase
   2 Undecaprenyl-diphospho-N-acetylmuramoyl-(N-acetylglucosamine)-L-ala-D-glu-meso-2,6-diaminopimeloyl-D-ala-D-ala [cytosol] -> 2 H+ [cytosol] + 2 Undecaprenyl diphosphate [cytosol] + Two linked disacharide pentapeptide murein units (uncrosslinked, middle of chain) [periplasm]
   Genes: NZ_AP021898_1_1049 or NZ_AP021898_1_1357 or NZ_AP021898_1_1777 or NZ_AP021898_1_188 or NZ_AP021898_1_2308 or (NZ_AP021898_1_1357 and NZ_AP021898_1_1777) or (NZ_AP021898_1_1777 and NZ_AP021898_1_2308)

3. Murein crosslinking transpeptidase 1A:(A2pm->D-ala) (periplasm)
   Two linked disacharide pentapeptide murein units (uncrosslinked, middle of chain) -> D-Alanine + Two disacharide linked murein units, pentapeptide crosslinked tetrapeptide (A2pm->D-ala) (middle of chain)  (periplasm)
   Genes: NZ_AP021898_1_1357 or NZ_AP021898_1_188 or NZ_AP021898_1_2308 or NZ_AP021898_1_566

4. Murein D,D-carboxypeptidase (murein5px4p) (periplasm), EC 3.4.16.4
   H2O + Two disacharide linked murein units, pentapeptide crosslinked tetrapeptide (A2pm->D-ala) (middle of chain) -> D-Alanine + Two disacharide linked murein units, tetrapeptide corsslinked tetrapeptide (A2pm->D-ala) (middle of chain)  (periplasm)
   Genes: NZ_AP021898_1_1597

5. Murein crosslinking transpeptidase 1B:(A2pm->A2pm) (periplasm)
   Two linked disacharide pentapeptide murein units (uncrosslinked, middle of chain) -> D-Alanyl-D-alanine + Two disacharide linked murein units, pentapeptide corsslinked tripeptide (A2pm->A2pm) (middle of chain)  (periplasm)
   Genes: NZ_AP021898_1_1357 or NZ_AP021898_1_188 or NZ_AP021898_1_2308 or NZ_AP021898_1_566

6. Murein D,D-carboxypeptidase (murein5p5p) (periplasm), EC 3.4.16.4
   H2O + Two linked disacharide pentapeptide murein units (uncrosslinked, middle of chain) -> D-Alanine + Two linked disacharide pentapeptide and tetrapeptide murein units (uncrosslinked, middle of chain)  (periplasm)
   Genes: NZ_AP021898_1_1597

7. Murein D,D-carboxypeptidase (murein5p4p) (periplasm), EC 3.4.16.4
   H2O + Two linked disacharide pentapeptide and tetrapeptide murein units (uncrosslinked, middle of chain) -> D-Alanine + Two linked disacharide tetrapeptide murein units (uncrosslinked, middle of chain)  (periplasm)
   Genes: NZ_AP021898_1_1597

8. Murein polymerizing transglycosylase 2 (three linked units)
   Undecaprenyl-diphospho-N-acetylmuramoyl-(N-acetylglucosamine)-L-ala-D-glu-meso-2,6-diaminopimeloyl-D-ala-D-ala [cytosol] + Two linked disacharide pentapeptide murein units (uncrosslinked, middle of chain) [periplasm] -> H+ [cytosol] + Undecaprenyl diphosphate [cytosol] + Three linked disacharide pentapeptide murein units (uncrosslinked, middle of chain) [periplasm]
   Genes: NZ_AP021898_1_1357 or NZ_AP021898_1_1777 or NZ_AP021898_1_188 or NZ_AP021898_1_2308 or (NZ_AP021898_1_1357 and NZ_AP021898_1_1777) or (NZ_AP021898_1_1777 and NZ_AP021898_1_2308)

9. Murein crosslinking transpeptidase 1A:(A2pm->D-ala) (periplasm)
   Three linked disacharide pentapeptide murein units (uncrosslinked, middle of chain) -> 2 D-Alanine + Three disacharide linked murein units (pentapeptide crosslinked tetrapeptide (A2pm->D-ala) tetrapeptide corsslinked tetrapeptide (A2pm->D-ala)) (middle of chain)  (periplasm)
   Genes: NZ_AP021898_1_1357 or NZ_AP021898_1_188 or NZ_AP021898_1_2308 or NZ_AP021898_1_566

10. Murein D,D-carboxypeptidase (murein5px4px4p) (periplasm), EC 3.4.16.4
   H2O + Three disacharide linked murein units (pentapeptide crosslinked tetrapeptide (A2pm->D-ala) tetrapeptide corsslinked tetrapeptide (A2pm->D-ala)) (middle of chain) -> D-Alanine + Three disacharide linked murein units (tetrapeptide crosslinked tetrapeptide (A2pm->D-ala) & tetrapeptide corsslinked tetrapeptide (A2pm->D-ala)) (middle of chain)  (periplasm)
   Genes: NZ_AP021898_1_1597

Genes: NZ_AP021898_1_1357, NZ_AP021898_1_188, NZ_AP021898_1_2308, NZ_AP021898_1_566, NZ_AP021898_1_1597, NZ_AP021898_1_1049, NZ_AP021898_1_1777